One subsystem of EMBL GEMs Ruminococcus flavefaciens XPD3002, a genome-scale metabolic model of Ruminococcus flavefaciens XPD3002: 7 reactions and 6 genes.
The model file names no subsystems; reactions are grouped by the subsystem or pathway that their identifiers have in BiGG, VMH, KEGG or MetaCyc, so a group may be only a fragment of its pathway.

- D-Glucose 6-phosphate <=> Beta D glucose 6 phosphate in the cytosol. Glucose 6 phosphate isomerase (EC 5.3.1.9), encoded by WP_075424490.1.
- Alpha-D-Ribose 5-phosphate <=> D-Ribulose 5-phosphate in the cytosol. Ribose-5-phosphate isomerase (EC 5.3.1.6), encoded by WP_075425294.1.
- D-Ribulose 5-phosphate <=> D-Xylulose 5-phosphate in the cytosol. Ribulose 5-phosphate 3-epimerase (EC 5.1.3.1), encoded by WP_075425764.1.
- Alpha-D-Ribose 5-phosphate + D-Xylulose 5-phosphate <=> Glyceraldehyde 3-phosphate + Sedoheptulose 7-phosphate in the cytosol. Transketolase (EC 2.2.1.1), encoded by WP_075424004.1 and WP_075424058.1.
- D-Erythrose 4-phosphate + D-Xylulose 5-phosphate <=> D-Fructose 6-phosphate + Glyceraldehyde 3-phosphate in the cytosol. Transketolase (EC 2.2.1.1), encoded by WP_075424004.1 and WP_075424058.1.
- ATP + Sedoheptulose 7-phosphate => ADP + H+ + Sedoheptulose 1,7-bisphosphate in the cytosol. Phosphofructokinase (s7p) (EC 2.7.1.11), encoded by WP_075425773.1.
- Sedoheptulose 1,7-bisphosphate <=> Dihydroxyacetone phosphate + D-Erythrose 4-phosphate in the cytosol. Sedoheptulose 1,7-bisphosphate D-glyceraldehyde-3-phosphate-lyase (EC 4.1.2.13), no gene assigned.

Genes: WP_075424490.1, WP_075425773.1, WP_075425764.1, WP_075425294.1, WP_075424004.1, WP_075424058.1

Subsystem: Pentose phosphate pathway